De Novo Triacylglycerol Biosynthesis TG(21:0/a-15:0/i-13:0) (SMP0035565, PW036467)

Organism: Homo sapiens
Category: Metabolic

Description
A triglyceride (TG, triacylglycerol, TAG, or triacylglyceride) is an ester derived from glycerol and three fatty acids. Triglycerides are the main constituents of body fat in humans and other animals, as well as vegetable fat. They are also present in the blood to enable the bidirectional transference of adipose fat and blood glucose from the liver, and are a major component of human skin oils. (Wikipedia) De novo biosynthesis of triglycerides is also known as the phosphatidic acid pathway, and it is mainly associated with the liver and adipose tissue. All membrane-localized enzymes are coloured dark green in the image. First, dihydroxyacetone phosphate (or glycerone phosphate) from glycolysis is used by the cytosolic enzyme glycerol-3-phosphate dehydrogenase [NAD(+)] to synthesize sn-glycerol 3-phosphate. Second, the mitochondrial outer membrane enzyme glycerol-3-phosphate acyltransferase esterifies an acyl-group to the sn-1 position of sn-glycerol 3-phosphate to form 1-acyl-sn-glycerol 3-phosphate (lysophosphatidic acid or LPA). The next three steps are localized to the endoplasmic reticulum membrane. The enzyme 1-acyl-sn-glycerol-3-phosphate acyltransferase converts LPA into phosphatidic acid (1,2-diacyl-sn-glycerol 3-phosphate) by esterifying an acyl-group to the sn-2 position of the glycerol backbone. Next, magnesium-dependent phosphatidate phosphatase catalyzes the conversion of phosphatidic acid into diacylglycerol. Last, the enzyme diacylglycerol O-acyltransferase synthesizes triacylglycerol from diacylglycerol and a fatty acyl-CoA.

Reactions and transport
1. NADH + Dihydroxyacetone phosphate + Hydrogen Ion => NAD + Glycerol 3-phosphate; catalysed by Glycerol-3-phosphate dehydrogenase [NAD(+)], cytoplasmic (GPD1)
2. Heneicosanoyl-CoA + Glycerol 3-phosphate => Coenzyme A + LPA(21:0/0:0); catalysed by Glycerol-3-phosphate acyltransferase 1, mitochondrial (GPAM)
3. Anteisopentadecanoyl-CoA + LPA(21:0/0:0) => Coenzyme A + PA(21:0/a-15:0); catalysed by 1-acyl-sn-glycerol-3-phosphate acyltransferase alpha (AGPAT1)
4. Water + PA(21:0/a-15:0) => DG(21:0/a-15:0/0:0) + Phosphate; catalysed by Phosphatidate phosphatase LPIN1 (LPIN1)
5. DG(21:0/a-15:0/0:0) + Isotridecanoyl-CoA => Coenzyme A + TG(21:0/a-15:0/i-13:0); catalysed by Diacylglycerol O-acyltransferase 1 (DGAT1)

Linked pathways
Glycolysis via Dihydroxyacetone phosphate

Proteins
Glycerol-3-phosphate acyltransferase 1, mitochondrial (GPAM, Q9HCL2); Glycerol-3-phosphate dehydrogenase [NAD(+)], cytoplasmic (GPD1, P21695); 1-acyl-sn-glycerol-3-phosphate acyltransferase alpha (AGPAT1, Q99943); Diacylglycerol O-acyltransferase 1 (DGAT1, O75907); Phosphatidate phosphatase LPIN1 (LPIN1, Q14693)

Metabolites
Anteisopentadecanoyl-CoA; Coenzyme A; DG(21:0/a-15:0/0:0); Dihydroxyacetone phosphate; Glycerol 3-phosphate; Heneicosanoyl-CoA; Hydrogen Ion; Isotridecanoyl-CoA; LPA(21:0/0:0); NAD; NADH; PA(21:0/a-15:0); Phosphate; TG(21:0/a-15:0/i-13:0); Water

References
PMID 18238778, PMID 21873652, PMID 16214399, PMID 8944226, PMID 24549054, PMID 7772607, PMID 14702039, PMID 17974005